Pathway: Nucleotide metabolism - Alteromonas macleodii ATCC 27126
KEGG pathway amac01232
Organism: Alteromonas macleodii ATCC 27126 (Prokaryotes > Bacteria > other Gammaproteobacteria > Alteromonas)
Derived from the reference map by orthology, which does not show that the pathway is active here.
Class: Pathway map

## Deoxyribonucleotide biosynthesis, ADP/GDP/CDP/UDP => dATP/dGTP/dCTP/dUTP (module M00053, complete in this genome)
(1) ADP => dADP. dADP + Thioredoxin disulfide + H2O <=> Thioredoxin + ADP (R02017, EC 1.17.4.1). Catalysed by ribonucleoside-diphosphate reductase alpha chain: MASE_10125; ribonucleoside-diphosphate reductase beta chain: nrdB (MASE_10130).
(2) dADP <=> dATP. ATP + dADP <=> ADP + dATP (R01137, EC 2.7.4.6). Catalysed by nucleoside-diphosphate kinase: MASE_12850.
(3) New starting compound: GDP => dGDP. dGDP + Thioredoxin disulfide + H2O <=> GDP + Thioredoxin (R02019, EC 1.17.4.1). Catalysed by ribonucleoside-diphosphate reductase alpha chain: MASE_10125; ribonucleoside-diphosphate reductase beta chain: nrdB.
(4) dGDP <=> dGTP. ATP + dGDP <=> ADP + dGTP (R01857, EC 2.7.4.6). Catalysed by nucleoside-diphosphate kinase: MASE_12850.
(5) New starting compound: CDP => dCDP. dCDP + Thioredoxin disulfide + H2O <=> Thioredoxin + CDP (R02024, EC 1.17.4.1). Catalysed by ribonucleoside-diphosphate reductase alpha chain: MASE_10125; ribonucleoside-diphosphate reductase beta chain: nrdB.
(6) dCDP <=> dCTP. ATP + dCDP <=> ADP + dCTP (R02326, EC 2.7.4.6). Catalysed by nucleoside-diphosphate kinase: MASE_12850.
(7) New starting compound: UDP <=> dUDP. dUDP + Thioredoxin disulfide + H2O <=> Thioredoxin + UDP (R02018, EC 1.17.4.1). Catalysed by ribonucleoside-diphosphate reductase alpha chain: MASE_10125; ribonucleoside-diphosphate reductase beta chain: nrdB.
(8) dUDP <=> dUTP. ATP + dUDP <=> ADP + dUTP (R02331, EC 2.7.4.6). Catalysed by nucleoside-diphosphate kinase: MASE_12850.

## Guanine ribonucleotide biosynthesis, IMP => GDP,GTP (module M00050, complete in this genome)
(1) IMP => Xanthosine 5'-phosphate. IMP + NAD+ + H2O <=> Xanthosine 5'-phosphate + NADH + H+ (R01130, EC 1.1.1.205). Catalysed by IMP dehydrogenase: MASE_12780.
(2) Xanthosine 5'-phosphate => GMP. ATP + Xanthosine 5'-phosphate + Ammonia <=> AMP + Diphosphate + GMP (R01230, EC 6.3.5.2). Catalysed by GMP synthase (glutamine-hydrolysing): guaA (MASE_12775). Alternatively: ATP + Xanthosine 5'-phosphate + L-Glutamine + H2O <=> AMP + Diphosphate + GMP + L-Glutamate (R01231, EC 6.3.5.2). Catalysed by GMP synthase (glutamine-hydrolysing): guaA.
(3) GMP <=> GDP. ATP + GMP <=> ADP + GDP (R00332, EC 2.7.4.8). Catalysed by guanylate kinase: MASE_00505.
(4) GDP <=> GTP. ATP + GDP <=> ADP + GTP (R00330, EC 2.7.4.6). Catalysed by nucleoside-diphosphate kinase: MASE_12850.

## Pyrimidine ribonucleotide biosynthesis, UMP => UDP/UTP,CDP/CTP (module M00052, complete in this genome)
(1) UMP <=> UDP. ATP + UMP <=> ADP + UDP (R00158, EC 2.7.4.22). Catalysed by uridylate kinase: pyrH (MASE_04450).
(2) UDP <=> UTP. ATP + UDP <=> ADP + UTP (R00156, EC 2.7.4.6). Catalysed by nucleoside-diphosphate kinase: MASE_12850.
(3) UTP => CTP. ATP + UTP + Ammonia <=> ADP + Orthophosphate + CTP (R00571, EC 6.3.4.2). Catalysed by CTP synthase: pyrG (MASE_04195). Alternatively: ATP + UTP + L-Glutamine + H2O <=> ADP + Orthophosphate + CTP + L-Glutamate (R00573, EC 6.3.4.2). Catalysed by CTP synthase: pyrG.
(4) CTP <=> CDP. ATP + CDP <=> ADP + CTP (R00570, EC 2.7.4.6). Catalysed by nucleoside-diphosphate kinase: MASE_12850.

## Adenine ribonucleotide degradation, AMP => Urate (module M00958, complete in this genome)
(1) AMP => IMP. Reaction R00181. No gene is listed for this step.
(2) IMP => Inosine. IMP + H2O <=> Inosine + Orthophosphate (R01126, EC 3.1.3.5, 3.1.3.-). Catalysed by 5'-nucleotidase / UDP-sugar diphosphatase: MASE_02805; GMP/IMP 5'-nucleotidase: MASE_19000.
(3) From the substrate of step 1: AMP => Adenosine. AMP + H2O <=> Adenosine + Orthophosphate (R00183, EC 3.1.3.5). Catalysed by 5'-nucleotidase / UDP-sugar diphosphatase: MASE_02805.
(4) Adenosine => Inosine. Adenosine + H2O <=> Inosine + Ammonia (R01560, EC 3.5.4.4). Catalysed by adenosine deaminase: MASE_07235, MASE_13675; purine-nucleoside/S-methyl-5'-thioadenosine phosphorylase / adenosine deaminase: MASE_12305.
(5) Inosine <=> Hypoxanthine. Inosine + Orthophosphate <=> Hypoxanthine + alpha-D-Ribose 1-phosphate (R01863, EC 2.4.2.1). Catalysed by purine-nucleoside/S-methyl-5'-thioadenosine phosphorylase / adenosine deaminase: MASE_12305; purine/pyrimidine-nucleoside phosphorylase: MASE_05005.
(6) Hypoxanthine => Xanthine. Hypoxanthine + NAD+ + H2O <=> Xanthine + NADH + H+ (R01768, EC 1.17.1.4). Catalysed by xanthine dehydrogenase YagR molybdenum-binding subunit: MASE_13555; xanthine dehydrogenase YagS FAD-binding subunit: MASE_13550; xanthine dehydrogenase small subunit: MASE_07170; xanthine dehydrogenase large subunit: MASE_07165; xanthine dehydrogenase YagT iron-sulfur-binding subunit: MASE_13545.
(7) Xanthine => Urate. Xanthine + NAD+ + H2O <=> Urate + NADH + H+ (R02103, EC 1.17.1.4). Catalysed by xanthine dehydrogenase YagR molybdenum-binding subunit: MASE_13555; xanthine dehydrogenase YagS FAD-binding subunit: MASE_13550; xanthine dehydrogenase small subunit: MASE_07170; xanthine dehydrogenase large subunit: MASE_07165; xanthine dehydrogenase YagT iron-sulfur-binding subunit: MASE_13545.

## Adenine ribonucleotide biosynthesis, IMP => ADP,ATP (module M00049, complete in this genome)
(1) IMP => N6-(1,2-Dicarboxyethyl)-AMP. GTP + IMP + L-Aspartate <=> GDP + Orthophosphate + N6-(1,2-Dicarboxyethyl)-AMP (R01135, EC 6.3.4.4). Catalysed by adenylosuccinate synthase: MASE_02120.
(2) N6-(1,2-Dicarboxyethyl)-AMP => AMP. N6-(1,2-Dicarboxyethyl)-AMP <=> Fumarate + AMP (R01083, EC 4.3.2.2). Catalysed by adenylosuccinate lyase: MASE_08480.
(3) AMP <=> ADP. ATP + AMP <=> 2 ADP (R00127, EC 2.7.4.3). Catalysed by adenylate kinase: MASE_12175.
(4) ADP <=> ATP. ATP + NDP <=> ADP + Nucleoside triphosphate (R00331, EC 2.7.4.6). Catalysed by nucleoside-diphosphate kinase: MASE_12850.

## Guanine ribonucleotide degradation, GMP => Urate (module M00959, complete in this genome)
(1) GMP => Guanosine. GMP + H2O <=> Guanosine + Orthophosphate (R01227, EC 3.1.3.5, 3.1.3.-). Catalysed by 5'-nucleotidase / UDP-sugar diphosphatase: MASE_02805; GMP/IMP 5'-nucleotidase: MASE_19000.
(2) Guanosine <=> Guanine. Guanosine + Orthophosphate <=> Guanine + alpha-D-Ribose 1-phosphate (R02147, EC 2.4.2.1). Catalysed by purine-nucleoside/S-methyl-5'-thioadenosine phosphorylase / adenosine deaminase: MASE_12305; purine/pyrimidine-nucleoside phosphorylase: MASE_05005.
(3) Guanine => Xanthine. Guanine + H2O <=> Xanthine + Ammonia (R01676, EC 3.5.4.3). Catalysed by guanine deaminase: MASE_07145.
(4) Xanthine => Urate. Reaction R02103 (MASE_13555, MASE_13550, MASE_07170, MASE_07165, MASE_13545), as in step 7 of module M00958.

## Pyrimidine deoxyribonucleotide biosynthesis, UDP => dTTP (module M00938, partly present)
(1) UDP <=> dUDP. Reaction R02018 (MASE_10125, nrdB), as in step 7 of module M00053.
(2) dUDP <=> dUTP. Reaction R02331 (MASE_12850), as in step 8 of module M00053.
(3) dUTP => dUMP. Reaction R02100. No gene is listed for this step.
(4) dUMP => dTMP. dUMP + 5,10-Methylenetetrahydrofolate <=> Dihydrofolate + dTMP (R02101, EC 2.1.1.45). Catalysed by thymidylate synthase: MASE_02520.
(5) dTMP => dTDP. ATP + dTMP <=> ADP + dTDP (R02094, EC 2.7.4.9). Catalysed by dTMP kinase: MASE_07935.
(6) dTDP <=> dTTP. ATP + dTDP <=> ADP + dTTP (R02093, EC 2.7.4.6). Catalysed by nucleoside-diphosphate kinase: MASE_12850.

## Further reactions
  AMP => Adenine. AMP + H2O <=> Adenine + D-Ribose 5-phosphate (R00182, EC 3.2.2.4). Catalysed by pyrimidine/purine-5'-nucleotide nucleosidase: MASE_04365.
  Adenine <=> AMP. AMP + Diphosphate <=> Adenine + 5-Phospho-alpha-D-ribose 1-diphosphate (R00190, EC 2.4.2.7). Catalysed by adenine phosphoribosyltransferase: MASE_12215.
  Adenine => Hypoxanthine. Adenine + H2O <=> Hypoxanthine + Ammonia (R01244, EC 3.5.4.2). Catalysed by adenine deaminase: MASE_07195, MASE_14655.
  dGTP => Deoxyguanosine. dGTP + H2O <=> Deoxyguanosine + Triphosphate (R01856, EC 3.1.5.1). Catalysed by dGTPase: MASE_10690.
  dGMP => Deoxyguanosine. dGMP + H2O <=> Deoxyguanosine + Orthophosphate (R01968, EC 3.1.3.5, 3.1.3.89). Catalysed by 5'-deoxynucleotidase: MASE_10685; 5'-nucleotidase / UDP-sugar diphosphatase: MASE_02805.
  dGMP <=> dGDP. ATP + dGMP <=> ADP + dGDP (R02090, EC 2.7.4.8). Catalysed by guanylate kinase: MASE_00505.
  CMP => Cytosine. CMP + H2O <=> Cytosine + D-Ribose 5-phosphate (R00510, EC 3.2.2.10). Catalysed by pyrimidine/purine-5'-nucleotide nucleosidase: MASE_04365.
  Uracil => UMP. UMP + Diphosphate <=> Uracil + 5-Phospho-alpha-D-ribose 1-diphosphate (R00966, EC 2.4.2.9). Catalysed by uracil phosphoribosyltransferase: upp (MASE_13340).
  UMP => Uridine. UMP + H2O <=> Uridine + Orthophosphate (R00963, EC 3.1.3.5). Catalysed by 5'-nucleotidase / UDP-sugar diphosphatase: MASE_02805.
  Uridine => UMP. ATP + Uridine <=> ADP + UMP (R00964, EC 2.7.1.48). Catalysed by uridine kinase: MASE_16280.
  UMP => Uracil. UMP + H2O <=> Uracil + D-Ribose 5-phosphate (R12955, EC 3.2.2.10). Catalysed by pyrimidine/purine-5'-nucleotide nucleosidase: MASE_04365.
  Uridine => UMP. GTP + Uridine <=> GDP + UMP (R00968, EC 2.7.1.48). Catalysed by uridine kinase: MASE_16280.
  Uridine <=> Uracil. Uridine + Orthophosphate <=> Uracil + alpha-D-Ribose 1-phosphate (R01876, EC 2.4.2.2). Catalysed by purine/pyrimidine-nucleoside phosphorylase: MASE_05005.
  CMP => Cytidine. CMP + H2O <=> Cytidine + Orthophosphate (R00511, EC 3.1.3.5). Catalysed by 5'-nucleotidase / UDP-sugar diphosphatase: MASE_02805.
  Cytidine => CMP. ATP + Cytidine <=> ADP + CMP (R00513, EC 2.7.1.48). Catalysed by uridine kinase: MASE_16280.
  CMP <=> CDP. ATP + CMP <=> ADP + CDP (R00512, EC 2.7.4.25). Catalysed by CMP/dCMP kinase: MASE_10100.
  Cytidine => CMP. GTP + Cytidine <=> GDP + CMP (R00517, EC 2.7.1.48). Catalysed by uridine kinase: MASE_16280.
  Cytidine => Uridine. Cytidine + H2O <=> Uridine + Ammonia (R01878, EC 3.5.4.5). Catalysed by cytidine deaminase: MASE_08955.
  Cytidine <=> Cytosine. Cytidine + Orthophosphate <=> Cytosine + alpha-D-Ribose 1-phosphate (R02296, EC 2.4.2.2). Catalysed by purine/pyrimidine-nucleoside phosphorylase: MASE_05005.
  dUMP => dUDP. ATP + dUMP <=> ADP + dUDP (R02098, EC 2.7.4.9). Catalysed by dTMP kinase: MASE_07935.
  dUMP => Deoxyuridine. dUMP + H2O <=> Deoxyuridine + Orthophosphate (R02102, EC 3.1.3.5, 3.1.3.89). Catalysed by 5'-deoxynucleotidase: MASE_10685; 5'-nucleotidase / UDP-sugar diphosphatase: MASE_02805.
  Deoxyuridine => dUMP. ATP + Deoxyuridine <=> ADP + dUMP (R02099, EC 2.7.1.21). Catalysed by thymidine kinase: MASE_13320.
  dCMP => Deoxycytidine. dCMP + H2O <=> Deoxycytidine + Orthophosphate (R01664, EC 3.1.3.5, 3.1.3.89). Catalysed by 5'-deoxynucleotidase: MASE_10685; 5'-nucleotidase / UDP-sugar diphosphatase: MASE_02805.
  dCMP <=> dCDP. ATP + dCMP <=> ADP + dCDP (R01665, EC 2.7.4.25). Catalysed by CMP/dCMP kinase: MASE_10100.
  Deoxycytidine => Deoxyuridine. Deoxycytidine + H2O <=> Deoxyuridine + Ammonia (R02485, EC 3.5.4.5). Catalysed by cytidine deaminase: MASE_08955.
  dCTP => dUTP. dCTP + H2O <=> dUTP + Ammonia (R02325, EC 3.5.4.13). Catalysed by dCTP deaminase: dcd (MASE_11490).
  dTMP => Thymidine. dTMP + H2O <=> Thymidine + Orthophosphate (R01569, EC 3.1.3.5, 3.1.3.89). Catalysed by 5'-deoxynucleotidase: MASE_10685; 5'-nucleotidase / UDP-sugar diphosphatase: MASE_02805.
  Thymidine => dTMP. ATP + Thymidine <=> ADP + dTMP (R01567, EC 2.7.1.21). Catalysed by thymidine kinase: MASE_13320.
  dTMP => Thymine. dTMP + H2O <=> Thymine + 2-Deoxy-D-ribose 1-phosphate (R12956, EC 3.2.2.10). Catalysed by pyrimidine/purine-5'-nucleotide nucleosidase: MASE_04365.
  Thymidine <=> Thymine. Thymidine + Orthophosphate <=> Thymine + 2-Deoxy-D-ribose 1-phosphate (R01570, EC 2.4.2.2). Catalysed by purine/pyrimidine-nucleoside phosphorylase: MASE_05005.
  dTTP => dTMP. dTTP + H2O <=> dTMP + Diphosphate (R11323, EC 3.6.1.9, 3.6.1.-). Catalysed by nucleoside triphosphate diphosphatase: MASE_03250; nucleoside triphosphate pyrophosphatase: MASE_01065.
  Adenosine <=> Adenine. Adenosine + Orthophosphate <=> Adenine + alpha-D-Ribose 1-phosphate (R01561, EC 2.4.2.1). Catalysed by purine-nucleoside/S-methyl-5'-thioadenosine phosphorylase / adenosine deaminase: MASE_12305; purine/pyrimidine-nucleoside phosphorylase: MASE_05005.
  Xanthosine 5'-phosphate => Xanthosine. Xanthosine 5'-phosphate + H2O <=> Xanthosine + Orthophosphate (R02719, EC 3.1.3.5). Catalysed by 5'-nucleotidase / UDP-sugar diphosphatase: MASE_02805.
  Xanthosine <=> Xanthine. Xanthosine + Orthophosphate <=> Xanthine + alpha-D-Ribose 1-phosphate (R02297, EC 2.4.2.1). Catalysed by purine/pyrimidine-nucleoside phosphorylase: MASE_05005.
  ATP => AMP. ATP + H2O <=> AMP + Diphosphate (R00087, EC 3.6.1.9). Catalysed by nucleoside triphosphate diphosphatase: MASE_03250.
  GTP => GMP. GTP + H2O <=> GMP + Diphosphate (R00426, EC 3.6.1.9). Catalysed by nucleoside triphosphate diphosphatase: MASE_03250.
  UTP => UMP. UTP + H2O <=> UMP + Diphosphate (R00662, EC 3.6.1.9, 3.6.1.-). Catalysed by nucleoside triphosphate diphosphatase: MASE_03250; nucleoside triphosphate pyrophosphatase: MASE_01065; UTP pyrophosphatase: MASE_06165.
  CTP => CMP. CTP + H2O <=> CMP + Diphosphate (R00515, EC 3.6.1.9, 3.6.1.-). Catalysed by nucleoside triphosphate diphosphatase: MASE_03250; nucleoside triphosphate pyrophosphatase: MASE_01065.
  XTP => Xanthosine 5'-phosphate. XTP + H2O <=> Xanthosine 5'-phosphate + Diphosphate (R02720, EC 3.6.1.66). Catalysed by XTP/dITP diphosphohydrolase: MASE_04045.
  dIDP <=> dITP. ATP + dIDP <=> ADP + dITP (R03530, EC 2.7.4.6). Catalysed by nucleoside-diphosphate kinase: MASE_12850.
  dITP => 2'-Deoxyinosine 5'-phosphate. dITP + H2O <=> 2'-Deoxyinosine 5'-phosphate + Diphosphate (R03531, EC 3.6.1.66). Catalysed by XTP/dITP diphosphohydrolase: MASE_04045.
  2'-Deoxyinosine 5'-phosphate => Deoxyinosine. 2'-Deoxyinosine 5'-phosphate + H2O <=> Deoxyinosine + Orthophosphate (R12958, EC 3.1.3.5, 3.1.3.89). Catalysed by 5'-deoxynucleotidase: MASE_10685; 5'-nucleotidase / UDP-sugar diphosphatase: MASE_02805.
  XTP => XDP. XTP + H2O <=> XDP + Orthophosphate (R12589, EC 3.6.1.73). Catalysed by inosine/xanthosine triphosphatase: MASE_18995.
  ITP => IDP. ITP + H2O <=> IDP + Orthophosphate (R00719, EC 3.6.1.73). Catalysed by inosine/xanthosine triphosphatase: MASE_18995.
  IDP <=> ITP. ATP + IDP <=> ADP + ITP (R00722, EC 2.7.4.6). Catalysed by nucleoside-diphosphate kinase: MASE_12850.
  dAMP <=> dADP. ATP + dAMP <=> ADP + dADP (R01547, EC 2.7.4.3). Catalysed by adenylate kinase: MASE_12175.
  dAMP => Deoxyadenosine. dAMP + H2O <=> Deoxyadenosine + Orthophosphate (R02088, EC 3.1.3.5, 3.1.3.89). Catalysed by 5'-deoxynucleotidase: MASE_10685; 5'-nucleotidase / UDP-sugar diphosphatase: MASE_02805.
  Deoxyadenosine => Deoxyinosine. Deoxyadenosine + H2O <=> Deoxyinosine + Ammonia (R02556, EC 3.5.4.4). Catalysed by adenosine deaminase: MASE_07235, MASE_13675.

## Modules complete in this genome
  Adenine ribonucleotide biosynthesis, IMP => ADP,ATP (M00049)
  Guanine ribonucleotide biosynthesis, IMP => GDP,GTP (M00050)
  Pyrimidine ribonucleotide biosynthesis, UMP => UDP/UTP,CDP/CTP (M00052)
  Deoxyribonucleotide biosynthesis, ADP/GDP/CDP/UDP => dATP/dGTP/dCTP/dUTP (M00053)
  Guanine ribonucleotide degradation, GMP => Urate (M00959)
  Adenine ribonucleotide degradation, AMP => Urate (M00958)
